Cardiolipin Biosynthesis CL(14:0/19:0/22:0/24:0) (SMP0201517, PW203210)

Organism: Homo sapiens
Category: Metabolite Pathway / Metabolic

Reactions among these elements
1. Dihydroxyacetone phosphate + NADH => Glycerol 3-phosphate + NAD; catalyst: Glycerol-3-phosphate dehydrogenase [NAD(+)], cytoplasmic (GPD1)
2. Tetradecanoyl-CoA  + Glycerol 3-phosphate => Coenzyme A + LysoPA(14:0/0:0); catalyst: Glycerol-3-phosphate acyltransferase (GPAM), glycerol-3-phosphate acyltransferase

Proteins
Glycerol-3-phosphate dehydrogenase [NAD(+)], cytoplasmic (GPD1, P21695); 1-Acyl-sn-glycerol-3-phosphate acyltransferase epsilon (AGPAT5, Q9NUQ2); Phosphatidate cytidylyltransferase 2 (CDS2, O95674); CDP-diacylglycerol--glycerol-3-phosphate 3-phosphatidyltransferase, mitochondrial (PGS1, Q32NB8); Phosphatidylglycerophosphatase and protein-tyrosine phosphatase 1 (PTPMT1, Q8WUK0); Cardiolipin synthase (CRLS1, Q9UJA2); Glycerol-3-phosphate acyltransferase

Genes in the diagram
GPAM

Metabolites
CDP-DG(22:0/24:0); Coenzyme A; Cytidine monophosphate; Cytidine triphosphate; Dihydroxyacetone phosphate; Glycerol 3-phosphate; Hydrogen Ion; LysoPA(14:0/0:0); NAD; NADH; Nonadecanoyl-CoA; PG(16:0/16:0); PGP(14:0/19:0); Phosphate; Pyrophosphate; Tetradecanoyl-CoA ; Water

Summary
Cardiolipin (CL) is an important component of the inner mitochondrial membrane where it constitutes about 20% of the total lipid composition. It is essential for the optimal function of numerous enzymes that are involved in mitochondrial energy metabolism (Wikipedia). Cardiolipin biosynthesis occurs mainly in the mitochondria, but there also exists an alternative synthesis route for CDP-diacylglycerol that takes place in the endoplasmic reticulum. This second route may supplement this pathway. All membrane-localized enzymes are coloured dark green in the image. First, dihydroxyacetone phosphate (or glycerone phosphate) from glycolysis is used by the cytosolic enzyme glycerol-3-phosphate dehydrogenase [NAD(+)] to synthesize sn-glycerol 3-phosphate. Second, the mitochondrial outer membrane enzyme glycerol-3-phosphate acyltransferase esterifies an acyl-group to the sn-1 position of sn-glycerol 3-phosphate to form 1-acyl-sn-glycerol 3-phosphate (lysophosphatidic acid or LPA). Third, the enzyme 1-acyl-sn-glycerol-3-phosphate acyltransferase converts LPA into phosphatidic acid (PA or 1,2-diacyl-sn-glycerol 3-phosphate) by esterifying an acyl-group to the sn-2 position of the glycerol backbone. PA is then transferred to the inner mitochondrial membrane to continue cardiolipin synthesis. Fourth, magnesium-dependent phosphatidate cytidylyltransferase catalyzes the conversion of PA into CDP-diacylglycerol. Fifth, CDP-diacylglycerol--glycerol-3-phosphate 3-phosphatidyltransferase synthesizes phosphatidylglycerophosphate (PGP). Sixth, phosphatidylglycerophosphatase and protein-tyrosine phosphatase dephosphorylates PGP to form phosphatidylglycerol (PG). Last, cardiolipin synthase catalyzes the synthesis of cardiolipin by transferring a phosphatidyl group from a second CDP-diacylglycerol to PG. It requires a divalent metal cation cofactor.

References
PMID 16678169, PMID 21173190, PMID 22409430, PMID 18238778, PMID 24549054, PMID 7772607, PMID 14702039, PMID 17974005